Fatty acid biosynthesis in Escherichia coli MP021561 2
Subsystem of AGORA2 Escherichia coli MP021561 2, a genome-scale metabolic model of Escherichia coli MP021561 2, version 2.01. It holds 3 reactions and 2 genes.

1. 3-Hydroxy-OPC4-CoA :NAD+ Oxidoreductase
   3-Hydroxy-OPC4-CoA + Nicotinamide adenine dinucleotide ⇌ 3-Oxo-OPC4-CoA + proton + Nicotinamide adenine dinucleotide - reduced  (cytosol)
   Genes: ECMP0215612_RS23275 or ECMP0215612_RS15000

2. 3-Hydroxy-OPC6-CoA:NAD+ Oxidoreductase
   3-Hydroxy-OPC6-CoA + Nicotinamide adenine dinucleotide ⇌ 3-Oxo-OPC6-CoA + proton + Nicotinamide adenine dinucleotide - reduced  (cytosol)
   Genes: ECMP0215612_RS15000 or ECMP0215612_RS23275

3. 3-Hydroxy-OPC8-CoA:NAD+ Oxidoreductase
   3-Hydroxy-OPC8-CoA + Nicotinamide adenine dinucleotide ⇌ 3-Oxo-OPC8-CoA + proton + Nicotinamide adenine dinucleotide - reduced  (cytosol)
   Genes: ECMP0215612_RS23275 or ECMP0215612_RS15000

Genes: ECMP0215612_RS23275, ECMP0215612_RS15000